A KEGG organism pathway
Organism: Aggregatibacter actinomycetemcomitans NUM4039 (Prokaryotes > Bacteria > other Gammaproteobacteria > Aggregatibacter)
The steps and any description are KEGG's general ones. This genome's genes are matched to them by orthology.

## Reaction sequence 1
Step 1: Oxaloacetate => Phosphoenolpyruvate. ATP + Oxaloacetate <=> ADP + Phosphoenolpyruvate + CO2 (R00341, EC 4.1.1.49). Catalysed by phosphoenolpyruvate carboxykinase (ATP): pckA (AANUM_0716).
Step 2: Phosphoenolpyruvate <=> 2-Phospho-D-glycerate. 2-Phospho-D-glycerate <=> Phosphoenolpyruvate + H2O (R00658, EC 4.2.1.11). Catalysed by enolase 1/2/3: eno (AANUM_0755).
Step 3: 2-Phospho-D-glycerate <=> 3-Phospho-D-glycerate (R01518, EC 5.4.2.11). Catalysed by 2,3-bisphosphoglycerate-dependent phosphoglycerate mutase: AANUM_1084.
Step 4: 3-Phospho-D-glycerate <=> 3-Phospho-D-glyceroyl phosphate. ATP + 3-Phospho-D-glycerate <=> ADP + 3-Phospho-D-glyceroyl phosphate (R01512, EC 2.7.2.3). Catalysed by phosphoglycerate kinase: AANUM_0607.
Step 5: 3-Phospho-D-glyceroyl phosphate <=> D-Glyceraldehyde 3-phosphate. D-Glyceraldehyde 3-phosphate + Orthophosphate + NAD+ <=> 3-Phospho-D-glyceroyl phosphate + NADH + H+ (R01061, EC 1.2.1.12). Catalysed by glyceraldehyde 3-phosphate dehydrogenase (phosphorylating): AANUM_0173.
Step 6: D-Glyceraldehyde 3-phosphate <=> Glycerone phosphate (R01015, EC 5.3.1.1). Catalysed by triosephosphate isomerase (TIM): AANUM_0490.
Step 7: Glycerone phosphate + D-Glyceraldehyde 3-phosphate <=> D-Fructose 1,6-bisphosphate. D-Fructose 1,6-bisphosphate <=> Glycerone phosphate + D-Glyceraldehyde 3-phosphate (R01068, EC 4.1.2.13). Catalysed by fructose-bisphosphate aldolase, class II: AANUM_0608.
Step 8: D-Fructose 1,6-bisphosphate => D-Fructose 6-phosphate. D-Fructose 1,6-bisphosphate + H2O <=> D-Fructose 6-phosphate + Orthophosphate (R00762, EC 3.1.3.11). Catalysed by fructose-1,6-bisphosphatase II: AANUM_0376; fructose-1,6-bisphosphatase I: fbp (AANUM_2281).

## Reaction sequence 2
Step 1: Pyruvate + Thiamin diphosphate => 2-(alpha-Hydroxyethyl)thiamine diphosphate. Pyruvate + Thiamin diphosphate <=> 2-(alpha-Hydroxyethyl)thiamine diphosphate + CO2 (R00014, EC 1.2.4.1). Catalysed by pyruvate dehydrogenase E1 component: AANUM_2021.
Step 2: 2-(alpha-Hydroxyethyl)thiamine diphosphate + Enzyme N6-(lipoyl)lysine <=> [Dihydrolipoyllysine-residue acetyltransferase] S-acetyldihydrolipoyllysine + Thiamin diphosphate (R03270, EC 1.2.4.1). Catalysed by pyruvate dehydrogenase E1 component: AANUM_2021.
Step 3: [Dihydrolipoyllysine-residue acetyltransferase] S-acetyldihydrolipoyllysine <=> Acetyl-CoA + Enzyme N6-(dihydrolipoyl)lysine. Acetyl-CoA + Enzyme N6-(dihydrolipoyl)lysine <=> CoA + [Dihydrolipoyllysine-residue acetyltransferase] S-acetyldihydrolipoyllysine (R02569, EC 2.3.1.12). Catalysed by pyruvate dehydrogenase E2 component (dihydrolipoyllysine-residue acetyltransferase): AANUM_2020.
- Alternative to steps 1-3: Pyruvate => Acetyl-CoA. Pyruvate + CoA + NAD+ <=> Acetyl-CoA + CO2 + NADH + H+ (R00209, EC 1.2.1.104). Catalysed by pyruvate dehydrogenase E1 component: AANUM_2021; dihydrolipoyl dehydrogenase: AANUM_2019; pyruvate dehydrogenase E2 component (dihydrolipoyllysine-residue acetyltransferase): AANUM_2020.
Step 4: Enzyme N6-(dihydrolipoyl)lysine <=> Enzyme N6-(lipoyl)lysine. Enzyme N6-(dihydrolipoyl)lysine + NAD+ <=> Enzyme N6-(lipoyl)lysine + NADH + H+ (R07618, EC 1.8.1.4). Catalysed by dihydrolipoyl dehydrogenase: AANUM_2019.

## Reaction sequence 3 (genes listed for only part of it)
Step 1: alpha-D-Glucose => alpha-D-Glucose 6-phosphate. Reaction R01786 or R02189 or R09085. No gene is listed for this step.
Step 2: alpha-D-Glucose 6-phosphate <=> D-Fructose 6-phosphate (R13199, EC 5.3.1.9). Catalysed by glucose-6-phosphate isomerase: AANUM_1617.
Step 3: D-Fructose 6-phosphate => D-Fructose 1,6-bisphosphate. ATP + D-Fructose 6-phosphate <=> ADP + D-Fructose 1,6-bisphosphate (R00756, EC 2.7.1.11). Catalysed by 6-phosphofructokinase 1: AANUM_2352.
Step 4: D-Fructose 1,6-bisphosphate <=> Glycerone phosphate + D-Glyceraldehyde 3-phosphate. Reaction R01068 (AANUM_0608), as in step 7 of reaction sequence 1.
Step 5: Glycerone phosphate <=> D-Glyceraldehyde 3-phosphate. Reaction R01015 (AANUM_0490), as in step 6 of reaction sequence 1.
Step 6: D-Glyceraldehyde 3-phosphate <=> 3-Phospho-D-glyceroyl phosphate. Reaction R01061 (AANUM_0173), as in step 5 of reaction sequence 1.
Step 7: 3-Phospho-D-glyceroyl phosphate <=> 3-Phospho-D-glycerate. Reaction R01512 (AANUM_0607), as in step 4 of reaction sequence 1.
Step 8: 3-Phospho-D-glycerate <=> 2-Phospho-D-glycerate. Reaction R01518 (AANUM_1084), as in step 3 of reaction sequence 1.
Step 9: 2-Phospho-D-glycerate <=> Phosphoenolpyruvate. Reaction R00658 (eno), as in step 2 of reaction sequence 1.
Step 10: Phosphoenolpyruvate => Pyruvate. ATP + Pyruvate <=> ADP + Phosphoenolpyruvate (R00200, EC 2.7.1.40). Catalysed by pyruvate kinase: AANUM_1702.

## Further reactions
- alpha-D-Glucose <=> beta-D-Glucose (R01602, EC 5.1.3.3). Catalysed by aldose 1-epimerase: AANUM_0940.
- alpha-D-Glucose 6-phosphate <=> beta-D-Glucose 6-phosphate (R02739, EC 5.1.3.15, 5.3.1.9). Catalysed by glucose-6-phosphate 1-epimerase: AANUM_1644; glucose-6-phosphate isomerase: AANUM_1617.
- alpha-D-Glucose 6-phosphate <=> beta-D-Fructose 6-phosphate (R02740, EC 5.3.1.9). Catalysed by glucose-6-phosphate isomerase: AANUM_1617.
- Ethanol <=> Acetaldehyde. Ethanol + NAD+ <=> Acetaldehyde + NADH + H+ (R00754, EC 1.1.1.1). Catalysed by S-(hydroxymethyl)glutathione dehydrogenase / alcohol dehydrogenase: AANUM_0855; acetaldehyde dehydrogenase / alcohol dehydrogenase: AANUM_1370.
- D-Glucose => alpha-D-Glucose 6-phosphate. Protein N(pi)-phospho-L-histidine + D-Glucose <=> Protein histidine + alpha-D-Glucose 6-phosphate (R02738, EC 2.7.1.199). Catalysed by sugar PTS system EIIA component: AANUM_1557; glucose PTS system EIICB or EIICBA component: AANUM_1455, AANUM_1456.
- Salicin => Salicin 6-phosphate. Protein N(pi)-phospho-L-histidine + Salicin <=> Protein histidine + Salicin 6-phosphate (R04394, EC 2.7.1.-). Catalysed by sugar PTS system EIIA component: AANUM_1557.
- Arbutin => Arbutin 6-phosphate. Protein N(pi)-phospho-L-histidine + Arbutin <=> Protein histidine + Arbutin 6-phosphate (R05132, EC 2.7.1.-). Catalysed by sugar PTS system EIIA component: AANUM_1557.

This pathway is Glycolysis / Gluconeogenesis - Aggregatibacter actinomycetemcomitans NUM4039.
KEGG pathway aacn00010
Class: Metabolism > Carbohydrate metabolism

Glycolysis is the process of converting glucose into pyruvate and generating small amounts of ATP (energy) and NADH (reducing power). It is a central pathway that produces important precursor metabolites: six-carbon compounds of glucose-6P and fructose-6P and three-carbon compounds of glycerone-P, glyceraldehyde-3P, glycerate-3P, phosphoenolpyruvate, and pyruvate. Acetyl-CoA, another important precursor metabolite, is produced by oxidative decarboxylation of pyruvate. When the enzyme genes of this pathway are examined in completely sequenced genomes, the reaction steps of three-carbon compounds from glycerone-P to pyruvate form a conserved core module, which is found in almost all organisms and which sometimes contains operon structures in bacterial genomes. Gluconeogenesis is a synthesis pathway of glucose from noncarbohydrate precursors. It is essentially a reversal of glycolysis with minor variations of alternative paths.

## Modules complete in this genome
- Glycolysis, core module involving three-carbon compounds (M00002)
- Gluconeogenesis, oxaloacetate => fructose-6P (M00003)
- Pyruvate oxidation, pyruvate => acetyl-CoA (M00307)
